SRR9220169.asm1 (Gibbons-Lab/2021_microbiome_course_data): Purine metabolism (De novo)
Organism: an organism or community that the file does not name
3 reactions and 4 genes.
The model file names no subsystems; reactions are grouped by the subsystem or pathway that their identifiers have in BiGG, VMH, KEGG or MetaCyc, so a group may be only a fragment of its pathway.

1. Phosphoribosylamine---glycine ligase (PPRGL), EC 6.3.4.13
   ATP + Glycine + 5-Phospho-beta-D-ribosylamine <=> ADP + N1-(5-Phospho-D-ribosyl)glycinamide + H+ + Phosphate  (cytosol)
   Genes: k141_51_42

2. Phosphoribosylformylglycinamidine cyclo-ligase (PRFGCL), EC 6.3.3.1
   ATP + 2-(Formamido)-N1-(5-phospho-D-ribosyl)acetamidine => ADP + 5-amino-1-(5-phospho-D-ribosyl)imidazole + Phosphate + H+  (cytosol)
   Genes: k141_51_39

3. Phosphoribosylaminoimidazole carboxylase  ATP dependent (AIRC1)
   5-amino-1-(5-phospho-D-ribosyl)imidazole + ATP + CO2 + H2O => 5-amino-1-(5-phospho-D-ribosyl)imidazole-4-carboxylate + ADP + 2 H+ + Phosphate  (cytosol)
   Genes: k141_51_30 and k141_51_31